Cardiolipin Biosynthesis CL(14:1(11Z)/14:1(9Z)/16:1(9Z)/28:1(11Z)) (PW009623)

Organism: Saccharomyces cerevisiae S288C
Source: YMDB

Reactions of these enzymes among the pathway's metabolites:
1. PA(14:1(11Z)/14:1(9Z)) + Hydrogen Ion + Cytidine triphosphate => Pyrophosphate + CDP-DG(14:1(11Z)/14:1(9Z)); enzyme: Phosphatidate cytidylyltransferase (CDS1), Phosphatidate cytidylyltransferase, mitochondrial (TAM41)
2. CDP-DG(14:1(11Z)/14:1(9Z)) + Glycerol 3-phosphate => PGP(16:0/16:0) + Hydrogen Ion + Cytidine monophosphate; enzyme: CDP-diacylglycerol--glycerol-3-phosphate 3-phosphatidyltransferase (PGS1)
3. PGP(16:0/16:0) + water => phosphate + PG(16:0/16:0); enzyme: Phosphatidylglycerophosphatase GEP4, mitochondrial (GEP4)
4. PG(16:0/16:0) + CDP-DG(16:1(9Z)/28:1(11Z)) => Cytidine monophosphate + Hydrogen Ion + CL(14:1(11Z)/14:1(9Z)/16:1(9Z)/28:1(11Z)); enzyme: Cardiolipin synthase (CRD1)
5. CL(14:1(11Z)/14:1(9Z)/16:1(9Z)/28:1(11Z)) => 1-MLCL(0:0/16:0/16:0/16:0); enzyme: Cld1p (N1P9W4)
6. 2-MLCL(16:0/16:0/16:0/0:0) => CL(14:1(11Z)/14:1(9Z)/16:1(9Z)/28:1(11Z)); enzyme: Taz1p (N1NWI7)

Proteins:
Probable 1-acyl-sn-glycerol-3-phosphate acyltransferase (SLC1, YDL052C, P33333); Glycerol-3-phosphate O-acyltransferase 1 (GPT1, YBL011W, P32784); Glycerol-3-phosphate O-acyltransferase 2 (GPT2, YKR067W, P36148); Lysophospholipid acyltransferase (ALE1, YOR175C, Q08548); CDP-diacylglycerol--glycerol-3-phosphate 3-phosphatidyltransferase (PGS1, YCL004W, P25578); Phosphatidate cytidylyltransferase (CDS1, YBR029C, P38221); Cardiolipin synthase (CRD1, YDL142C, Q07560); Lipase 5 (TGL5, YOR081C, Q12043); Lipase 4 (TGL4, YKR089C, P36165); Phosphatidylglycerophosphatase GEP4, mitochondrial (GEP4, YHR100C, P38812); Taz1p (N1NWI7); Cld1p (N1P9W4); Mitochondrial distribution and morphology protein 35 (MDM35, YKL053C-A, O60200); Mitochondrial distribution and morphology protein 10 (MDM10, YAL010C, P18409); Maintenance of mitochondrial morphology protein 1 (MMM1, YLL006W, P41800); Mitochondrial distribution and morphology protein 34 (MDM34, YGL219C, P53083); Phosphatidate cytidylyltransferase, mitochondrial (TAM41, YGR046W, P53230); Protein UPS1, mitochondrial (UPS1, YLR193C, Q05776); Lysophosphatidic acid:oleoyl-CoA acyltransferase 1 (LOA1, YPR139C, Q06508); Mitochondrial distribution and morphology protein 12 (MDM12, YOL009C, Q92328)

Metabolites:
Coenzyme A; Glycerol 3-phosphate; Pyrophosphate; LPA(16:0/0:0); Cytidine triphosphate; Palmityl-CoA; Dihydroxyacetone phosphate; Cytidine monophosphate; NADPH; NADP; hexadec-2-enoyl-CoA; palmitoyl-CoA; hydron; water; phosphate; PA(16:0/16:1(9Z)); CL(14:1(11Z)/14:1(9Z)/16:1(9Z)/28:1(11Z)); 1-MLCL(0:0/16:0/16:0/16:0); 2-MLCL(16:0/16:0/16:0/0:0); CDP-DG(14:1(11Z)/14:1(9Z)); CDP-DG(16:1(9Z)/28:1(11Z)); PA(14:1(11Z)/14:1(9Z)); PGP(16:0/16:0); PG(16:0/16:0); Glycerone phosphate